BiGGr 562_50524: Anaplerotic Reactions
Organism: Escherichia coli (genome 562.50524)
8 reactions and 11 genes.
The model file names no subsystems; reactions are grouped by the subsystem or pathway that their identifiers have in BiGG, VMH, KEGG or MetaCyc, so a group may be only a fragment of its pathway.

reaction | equation | compartment | EC | gene rule | PMID
ICL: Isocitrate lyase | isocitrate(3-) -> glyoxylate + succinate(2-) | cytosol | 4.1.3.1 | DKLNOOIN_02893 | -
MALS: malate synthase | acetyl-CoA(4-) + glyoxylate + H2O -> coenzyme A(4-) + hydron + (S)-malate(2-) | cytosol | 2.3.3.9 | DKLNOOIN_02894 or DKLNOOIN_04014 | -
ME1: malic enzyme (NAD) | (S)-malate(2-) + NAD(1-) -> CO2 + NADH(2-) + pyruvate | cytosol | 1.1.1.38, 1.1.1.39 | DKLNOOIN_00777 | -
ME2: malic enzyme (NADP) | (S)-malate(2-) + NADP(3-) -> CO2 + NADPH(4-) + pyruvate | cytosol | 1.1.1.40 | DKLNOOIN_04603 | -
PPA2: inorganic triphosphatase | H2O + triphosphate(4-) -> hydron + phosphate + diphosphate(3-) | cytosol | 3.6.1.25 | DKLNOOIN_04574 or DKLNOOIN_04367 or DKLNOOIN_03918 | -
IDPh_1: inorganic diphosphatase | H2O + diphosphate(3-) -> hydron + 2 phosphate | cytosol | - | DKLNOOIN_04367 or DKLNOOIN_04574 or DKLNOOIN_02636 | -
PPCK: phosphoenolpyruvate carboxykinase | ATP(4-) + oxaloacetate(2-) -> ADP(3-) + CO2 + phosphonatoenolpyruvate | cytosol | 4.1.1.49 | DKLNOOIN_03582 | -
PPC: phosphoenolpyruvate carboxylase | CO2 + H2O + phosphonatoenolpyruvate -> hydron + oxaloacetate(2-) + phosphate | cytosol | 4.1.1.31 | DKLNOOIN_02956 | -

Genes: DKLNOOIN_04367, DKLNOOIN_04574, DKLNOOIN_02636, DKLNOOIN_03582, DKLNOOIN_00777, DKLNOOIN_02893, DKLNOOIN_02956, DKLNOOIN_02894, DKLNOOIN_04014, DKLNOOIN_04603, DKLNOOIN_03918